Lactobacillus mali KCTC 3596 = DSM 20444 (Tjmoutinho/Lactobacillus): genome-scale metabolic model of Liquorilactobacillus mali KCTC 3596 = DSM 20444
File 1046596.6.xml in the GitHub repository Tjmoutinho/Lactobacillus.

The model has 1075 reactions, 1133 metabolites and 577 genes. Metabolites by compartment: cytosol 1046, extracellular 87.
The model file names no subsystems; reactions are grouped by the subsystem or pathway that their identifiers have in BiGG, VMH, KEGG or MetaCyc, so a group may be only a fragment of its pathway.

Subsystems (reactions, genes):
- Reactions with no subsystem: 293, 218
- Transport: 92, 81
- Exchange and demand reactions: 88, 0
- Purine metabolism: 45, 41
- Pyrimidine metabolism: 43, 39
- Arginine and proline metabolism: 21, 19
- Glycine, serine and threonine metabolism: 21, 29
- Glycolysis / Gluconeogenesis: 19, 30
- Fatty acid biosynthesis: 19, 6
- Cysteine and methionine metabolism: 17, 21
- Histidine metabolism: 15, 15
- Amino sugar and nucleotide sugar metabolism: 15, 15
- Phenylalanine, tyrosine and tryptophan biosynthesis: 14, 13
- Porphyrin and chlorophyll metabolism: 14, 2
- Pantothenate and CoA biosynthesis: 13, 8
- Alanine, aspartate and glutamate metabolism: 13, 20
- Ubiquinone and other terpenoid-quinone biosynthesis: 13, 13
- Pentose phosphate pathway: 12, 15
- Glycerophospholipid metabolism: 11, 9
- One carbon pool by folate: 11, 8
- Fructose and mannose metabolism: 11, 12
- Propanoate metabolism: 9, 15
- Citrate cycle (TCA cycle): 8, 6
- Galactose metabolism: 8, 10
- Pyruvate metabolism: 8, 17
- Glyoxylate and dicarboxylate metabolism: 8, 7
- Terpenoid backbone biosynthesis: 8, 7
- Nicotinate and nicotinamide metabolism: 8, 9
- Peptidoglycan biosynthesis: 7, 7
- Streptomycin biosynthesis: 7, 8
- Pentose and glucuronate interconversions: 7, 8
- Lysine biosynthesis: 7, 4
- Vitamin B6 metabolism: 7, 6
- Valine, leucine and isoleucine biosynthesis: 7, 5
- Naphthalene degradation: 7, 3
- Starch and sucrose metabolism: 6, 4
- Primary bile acid biosynthesis: 6, 3
- Anthocyanin biosynthesis: 6, 1
- Thiamine metabolism: 5, 4
- Folate biosynthesis: 4, 2
- Methane metabolism: 4, 7
- Atrazine degradation: 4, 3
- Steroid biosynthesis: 4, 1
- Retinol metabolism: 4, 3
- Carbon fixation in photosynthetic organisms: 4, 4
- Valine, leucine and isoleucine degradation: 4, 2
- Glutathione metabolism: 4, 5
- Tryptophan metabolism: 4, 3
- Phenylalanine metabolism: 3, 4
- Taurine and hypotaurine metabolism: 3, 7
- Geraniol degradation: 3, 1
- Riboflavin metabolism: 3, 3
- D-Alanine metabolism: 3, 2
- Drug metabolism - cytochrome P450: 3, 2
- Glycerolipid metabolism: 3, 7
- D-Glutamine and D-glutamate metabolism: 3, 3
- Limonene and pinene degradation: 2, 1
- glycerol-3-phosphate to cytochrome bo oxidase electron transfer: 2, 1
- beta-Alanine metabolism: 2, 2
- Ascorbate and aldarate metabolism: 2, 2
- Inositol phosphate metabolism: 2, 1
- Sphingolipid metabolism: 2, 3
- Arachidonic acid metabolism: 2, 1
- Ether lipid metabolism: 2, 1
- Polycyclic aromatic hydrocarbon degradation: 2, 1
- Lysine degradation: 2, 1
- Chloroalkane and chloroalkene degradation: 2, 2
- Butanoate metabolism: 2, 3
- Fatty Acid Degradation: 2, 2
- Carotenoid biosynthesis: 2, 2
- Benzoate degradation: 2, 1
- long-chain fatty acid activation: 2, 1
- Drug metabolism - other enzymes: 2, 2
- Tyrosine metabolism: 2, 3
- superpathway of chorismate metabolism: 2, 0
- S-adenosyl-L-methionine cycle I: 1, 1
- superpathway of purines degradation in plants: 1, 1
- homospermidine biosynthesis: 1, 1
- (aminomethyl)phosphonate degradation: 1, 1
- Tropane, piperidine and pyridine alkaloid biosynthesis: 1, 1
- Phosphonate and phosphinate metabolism: 1, 1
- pyruvate fermentation to opines: 1, 1
- poly(ribitol phosphate) wall teichoic acid biosynthesis I (B. subtilis): 1, 1
- fructan biosynthesis: 1, 2
- glycerol degradation I: 1, 3
- citrate lyase activation: 1, 1
- Clavulanic acid biosynthesis: 1, 2
- Aminobenzoate degradation: 1, 1
- Synthesis and degradation of ketone bodies: 1, 1
- Lipoic acid metabolism: 1, 2
- succinoglycan biosynthesis: 1, 1
- superoxide radicals degradation: 1, 1
- Flavone and flavonol biosynthesis: 1, 2
- rubber biosynthesis: 1, 1
- Nitrogen metabolism: 1, 1
- sophoraflavanone G biosynthesis: 1, 1
- glycerol degradation V: 1, 3
- heterolactic fermentation: 1, 1
- ATP biosynthesis: 1, 4
- Lipopolysaccharide biosynthesis: 1, 1
- superpathway of methylglyoxal degradation: 1, 4
- aerobic respiration I (cytochrome c): 1, 1
- dibenzothiophene desulfurization: 1, 1
- acetoin degradation: 1, 2
- Cyanoamino acid metabolism: 1, 1
- Metabolism of xenobiotics by cytochrome P450: 1, 2
- Glycosphingolipid biosynthesis - ganglio series: 1, 1
- L-methionine salvage from L-homocysteine: 1, 1
- L-lysine biosynthesis V: 1, 1
- Sesquiterpenoid and triterpenoid biosynthesis: 1, 1
- superpathway of cytosolic glycolysis (plants), pyruvate dehydrogenase and TCA cycle: 1, 1
- Styrene degradation: 1, 1
- C5-Branched dibasic acid metabolism: 1, 1
- sedoheptulose bisphosphate bypass: 1, 3
- L-cysteine degradation III: 1, 1
- pentose phosphate pathway (oxidative branch) I: 1, 1
- superpathway of pentose and pentitol degradation: 1, 1
- trehalose biosynthesis I: 1, 0
- enterobacterial common antigen biosynthesis: 1, 0
- superpathway of ergosterol biosynthesis I: 1, 0
- L-isoleucine degradation I: 1, 0
- superpathway of branched chain amino acid biosynthesis: 1, 0
- L-leucine degradation I: 1, 0

Biomass reaction GramPositiveBiomass auto biomass: 41.2914 ATP + 0.00793966 NAD + 0.00793966 NADP + 0.00793966 CoA + 0.00793966 FAD + 0.00793966 Pyridoxal phosphate + 0.00793966 S-Adenosyl-L-methionine + 0.261005 L-Glutamate + 0.00793966 Heme + 0.00793966 Mn2+ + 0.409331 Glycine + 0.00793966 Zn2+ + 0.267561 L-Alanine + 0.0424026 GTP + 0.323695 L-Lysine + 0.148326 L-Aspartate + 0.00793966 GSH + 0.00793966 Sulfate + 0.193398 L-Arginine + 0.0261242 CTP + 0.261005 L-Glutamine + 0.216753 L-Serine + 0.00793966 TPP + 0.00793966 Cu2+ + 0.113498 L-Methionine + 0.0282247 UTP + 0.00793966 Ca2+ + 0.0544956 L-Tryptophan + 0.176189 L-Phenylalanine + 41.257 H+ + 0.11104 L-Tyrosine + 0.056954 L-Cysteine + 0.00793966 Tetrahydrofolate + 0.00793966 Cl- + 0.34746 L-Leucine + 0.0171853 dATP + 0.00793966 Putrescine + 0.0819482 L-Histidine + 0.161028 L-Proline + 0.148326 L-Asparagine + 0.00793966 Co2+ + 0.307716 L-Valine + 0.186842 L-Threonine + 0.00793966 Calomide + 0.00793966 10-Formyltetrahydrofolate + 0.00793966 K+ + 0.00793966 Riboflavin + 0.00969194 dGTP + 0.00793966 Mg + 0.00793966 Spermidine + 0.270429 L-Isoleucine + 0.00793966 5-Methyltetrahydrofolate + 0.00969194 dCTP + 0.0171853 TTP + 0.00793966 Siroheme + 0.00180606 Bactoprenyl diphosphate + 0.00793966 Fe2+ + 0.00793966 fe3 + 0.00180606 tcam + 0.00793966 ACP + 0.00793966 2-Demethylmenaquinone 8 + 0.00793966 Menaquinone 8 + 0.00858713 phosphatidylethanolamine dioctadecanoyl + 0.00858713 Phosphatidylglycerol dioctadecanoyl + 0.00793966 Ubiquinone-8 + 0.00180606 Peptidoglycan polymer (n subunits) + 0.00180606 glycerol teichoic acid (n=45), linked, unsubstituted + 0.00180606 glycerol teichoic acid (n=45), linked, D-ala substituted + 0.00180606 glycerol teichoic acid (n=45), linked, glucose substituted + 0.00858713 Diisoheptadecanoylphosphatidylethanolamine + 0.00858713 Dianteisoheptadecanoylphosphatidylethanolamine + 0.00858713 Diisoheptadecanoylphosphatidylglycerol + 0.00858713 Dianteisoheptadecanoylphosphatidylglycerol + 0.00180606 Stearoyllipoteichoic acid (n=24), linked, unsubstituted + 0.00180606 Isoheptadecanoyllipoteichoic acid (n=24), linked, unsubstituted + 0.00180606 Anteisoheptadecanoyllipoteichoic acid (n=24), linked, unsubstituted + 0.00180606 Stearoyllipoteichoic acid (n=24), linked, glucose substituted + 0.00180606 Isoheptadecanoyllipoteichoic acid (n=24), linked, glucose substituted + 0.00180606 Anteisoheptadecanoyllipoteichoic acid (n=24), linked, glucose substituted + 0.00180606 Stearoyllipoteichoic acid (n=24), linked, N-acetyl-D-glucosamine + 0.00180606 Isoheptadecanoyllipoteichoic acid (n=24), linked, N-acetyl-D-glucosamine + 0.00180606 Anteisoheptadecanoyllipoteichoic acid (n=24), linked, N-acetyl-D-glucosamine + 0.00180606 Stearoyllipoteichoic acid (n=24), linked, D-alanine substituted + 0.00180606 Isoheptadecanoyllipoteichoic acid (n=24), linked, D-alanine substituted + 0.00180606 Anteisoheptadecanoyllipoteichoic acid (n=24), linked, D-alanine substituted + 0.00858713 Stearoylcardiolipin (B. subtilis) + 0.00858713 Isoheptadecanoylcardiolipin (B. subtilis) + 0.00858713 Anteisoheptadecanoylcardiolipin (B. subtilis) + Protein biosynthesis + DNA replication + RNA transcription => 45.354 H2O + 41.257 ADP + 41.2491 Phosphate + 0.184901 PPi + 0.00793966 Dimethylbenzimidazole + 0.00793966 Cobinamide + Biomass + 0.00793966 apo-ACP + 0.00722423 Peptidoglycan polymer (n-1 subunits)